AGORA2 Escherichia coli 2719100: Steroid metabolism
Organism: Escherichia coli 2719100
4 reactions and 6 genes.

reaction | equation | compartment | EC | gene rule | PMID
CE5166OR: 3alpha,7alpha,24-trihydroxy-5beta-cholestanoyl-CoA oxidoreductase (NAD) | 25(S)-trihydroxycoprostanoyl-CoA + NAD+ <-> 3a,7a-Dihydroxy-5b-24-oxocholestanoyl-CoA + H+ + NADH | cytosol | - | EC2719100_RS23450 or EC2719100_RS14880 | -
DOCTNKI: 11-Deoxycorticosterone ketol-isomerase | 11-deoxycorticosterone <-> 20-Hydroxy-3-oxopregn-4-en-21-al | cytosol | - | WP_000724153.1 or EC2719100_RS17950 | -
ERGTLOR: ergosterol:NADP+ D24(241)-oxidoreductase | Ergosterol + NADP+ <-> Ergosta-5,7,22,24,(28)-tetraen-3beta-ol + H+ + NADPH | cytosol | - | WP_000323729.1 | -
HMR_1933: 20Alpha-Hydroxycholesterol, Hydrogen-Donor:Oxygen Oxidoreductase (17-Alpha-Hydroxylating) | 20-hydroxycholesterol + H+ + NADPH + O2 -> 17Alpha,20Alpha-Dihydroxycholesterol + H2O + NADP+ | cytosol | 1.14.99.9 | WP_000105636.1 | -

Genes: EC2719100_RS23450, EC2719100_RS14880, WP_000724153.1, EC2719100_RS17950, WP_000323729.1, WP_000105636.1